Terpenoid backbone biosynthesis in Bradyrhizobium japonicum USDA 6
Subsystem of AGORA2 Bradyrhizobium japonicum USDA 6, a genome-scale metabolic model of Bradyrhizobium japonicum USDA 6, version 2.01. It holds 17 reactions and 26 genes.

reaction | equation | compartment | EC | gene rule | PMID
DXPS: 1-deoxy-D-xylulose 5-phosphate synthase | Glyceraldehyde 3-phosphate + H+ + Pyruvate => CO2 + 1-deoxy-D-xylulose 5-phosphate | cytosol | 4.1.3.37 | 1037409.3.7199.peg | -
DXPRIr: 1-deoxy-D-xylulose reductoisomerase, reversible | 1-deoxy-D-xylulose 5-phosphate + H+ + NADPH <=> 2-C-methyl-D-erythritol 4-phosphate + NADP+ | cytosol | 1.1.1.267 | g.23376.CDS.4887 | -
MEPCT: 2-C-methyl-D-erythritol 4-phosphate cytidylyltransferase | 2-C-methyl-D-erythritol 4-phosphate + CTP + H+ => 4-(cytidine 5-diphospho)-2-C-methyl-D-erythritol + Diphosphate | cytosol | 2.7.7.60 | g.23376.CDS.5091 | -
CDPMEK: 4-(cytidine 5-diphospho)-2-C-methyl-D-erythritol kinase | 4-(cytidine 5-diphospho)-2-C-methyl-D-erythritol + ATP => 2-phospho-4-(cytidine 5-diphospho)-2-C-methyl-D-erythritol + ADP + H+ | cytosol | 2.7.1.148 | g.23376.CDS.7406 | -
MECDPS: 2-C-methyl-D-erythritol 2,4-cyclodiphosphate synthase | 2-phospho-4-(cytidine 5-diphospho)-2-C-methyl-D-erythritol => 2-C-methyl-D-erythritol 2,4-cyclodiphosphate + CMP | cytosol | 4.6.1.12 | g.23376.CDS.5091 or (g.23376.CDS.3596 or g.23376.CDS.7618 or g.23376.CDS.3397 or g.23376.CDS.4776 or g.23376.CDS.7102 or g.23376.CDS.8144 or g.23376.CDS.6788 or g.23376.CDS.3756 or g.23376.CDS.7722 or g.23376.CDS.2607 or g.23376.CDS.1953 or g.23376.CDS.251 or g.23376.CDS.857) | -
MECDPDH2: 2C-methyl-D-erythritol 2,4 cyclodiphosphate dehydratase | 2-C-methyl-D-erythritol 2,4-cyclodiphosphate + NADH => 1-hydroxy-2-methyl-2-(E)-butenyl 4-diphosphate + H2O + NAD+ | cytosol | 1.17.7.1 | g.23376.CDS.999 | -
DMPPS: 1-hydroxy-2-methyl-2-(E)-butenyl 4-diphosphate reductase (dmpp) | 1-hydroxy-2-methyl-2-(E)-butenyl 4-diphosphate + H+ + NADH => Dimethylallyl diphosphate + H2O + NAD+ | cytosol | 1.17.1.2 | g.23376.CDS.1630 or g.23376.CDS.6583 | -
DMPPS2r: 4-hydroxy-3-methylbut-2-enyl diphosphate reductase (NADP), reversible | 1-hydroxy-2-methyl-2-(E)-butenyl 4-diphosphate + H+ + NADPH <=> Dimethylallyl diphosphate + H2O + NADP+ | cytosol | 1.17.1.2 | g.23376.CDS.6583 or g.23376.CDS.1630 | -
IPDPS: 1-hydroxy-2-methyl-2-(E)-butenyl 4-diphosphate reductase (ipdp) | 1-hydroxy-2-methyl-2-(E)-butenyl 4-diphosphate + H+ + NADH => H2O + Isopentenyl diphosphate + NAD+ | cytosol | 1.17.1.2 | g.23376.CDS.6583 or g.23376.CDS.1630 | -
GGTT: geranylgeranyltranstransferase | 2-trans,6-trans,10-trans-geranylgeranyl diphosphate(3-) + Isopentenyl diphosphate => all-trans-Pentaprenyl diphosphate + Diphosphate | cytosol | 2.5.1.81 | g.23376.CDS.1680 or g.23376.CDS.7721 or g.23376.CDS.7091 | -
PPTT: trans-pentaprenyltranstransferase | Isopentenyl diphosphate + all-trans-Pentaprenyl diphosphate => all-trans-Hexaprenyl diphosphate + Diphosphate | cytosol | 2.5.1.90 | g.23376.CDS.1680 or g.23376.CDS.7721 or g.23376.CDS.7091 | -
HEXTT: trans-hexaprenyltranstransferase | all-trans-Hexaprenyl diphosphate + Isopentenyl diphosphate => all-trans-Heptaprenyl diphosphate + Diphosphate | cytosol | 2.5.1.30 | g.23376.CDS.1680 or g.23376.CDS.7721 or g.23376.CDS.7091 | -
HETT: all-trans-Heptaprenyltransferase | all-trans-Heptaprenyl diphosphate + Isopentenyl diphosphate => all-trans-Octaprenyl diphosphate + Diphosphate | cytosol | 2.5.1.90 | g.23376.CDS.7091 or g.23376.CDS.1680 or g.23376.CDS.7721 | -
IPDPS2: isopentenyl-diphosphateNAD(P)+ oxidoreductase | 1-hydroxy-2-methyl-2-(E)-butenyl 4-diphosphate + H+ + NADPH => H2O + Isopentenyl diphosphate + NADP+ | cytosol | 1.17.1.2 | g.23376.CDS.1630 or g.23376.CDS.6583 | -
GGT: geranylgeranyltransferase | 2 2-trans,6-trans,10-trans-geranylgeranyl diphosphate(3-) <=> Prephytoene diphosphate + Diphosphate | cytosol | 2.5.1.32 | g.23376.CDS.5463 or g.23376.CDS.6004 or g.23376.CDS.6869 | -
PPHTDK: geranylgeranyltransferase | Prephytoene diphosphate <=> Phytoene + Diphosphate | cytosol | 2.5.1.32 | g.23376.CDS.6004 or g.23376.CDS.6869 or g.23376.CDS.5463 | -
PPHTDT: geranylgeranyltransferase | Prephytoene diphosphate <=> 15-cis-Phytoene + Diphosphate | cytosol | 2.5.1.32 | g.23376.CDS.5463 or g.23376.CDS.6869 or g.23376.CDS.6004 | -

Genes: g.23376.CDS.7406, g.23376.CDS.1630, g.23376.CDS.6583, g.23376.CDS.4887, 1037409.3.7199.peg, g.23376.CDS.5463, g.23376.CDS.6004, g.23376.CDS.6869, g.23376.CDS.1680, g.23376.CDS.7721, g.23376.CDS.7091, g.23376.CDS.999, g.23376.CDS.5091, g.23376.CDS.3596, g.23376.CDS.7618, g.23376.CDS.3397, g.23376.CDS.4776, g.23376.CDS.7102, g.23376.CDS.8144, g.23376.CDS.6788, g.23376.CDS.3756, g.23376.CDS.7722, g.23376.CDS.2607, g.23376.CDS.1953, g.23376.CDS.251, g.23376.CDS.857